SRR9220004.asm1 (Gibbons-Lab/2021_microbiome_course_data): Citric Acid Cycle
Organism: an organism or community that the file does not name
12 reactions and 14 genes.
The model file names no subsystems; reactions are grouped by the subsystem or pathway that their identifiers have in BiGG, VMH, KEGG or MetaCyc, so a group may be only a fragment of its pathway.

- FADH2 + Fumarate → FAD + Succinate in the cytosol. FRD (EC 1.3.5.1), encoded by k141_38_36 or (k141_38_36 and k141_38_37). Rhea 30343, 30344; KEGG R00408; MetaNetX MNXR99636.
- ATP + CoA + Succinate ⇌ ADP + Phosphate + Succinyl-CoA in the cytosol. Succinyl-CoA synthetase (ADP-forming) (EC 6.2.1.5), encoded by k141_16_277 and k141_16_278. Rhea 17661, 17662; KEGG R00405; MetaNetX MNXR104635.
- Fumarate + Menaquinol 8 → Menaquinone 8 + Succinate in the cytosol. Fumarate reductase, encoded by k141_38_36 or (k141_38_36 and k141_38_37). Rhea 29215, 29216; MetaNetX MNXR99637.
- 2-Demethylmenaquinol 8 + Fumarate → 2-Demethylmenaquinone 8 + Succinate in the cytosol. Fumarate reductase (EC 1.3.99.1), encoded by k141_38_36 or (k141_38_36 and k141_38_37). MetaNetX MNXR99639.
- L-Malate + NAD+ ⇌ H+ + NADH + Oxaloacetate in the cytosol. Malate dehydrogenase (EC 1.1.1.299, 1.1.1.37), encoded by k141_18_45 or k141_42_174. Rhea 21432, 21433; KEGG R00342; MetaNetX MNXR101439.
- Acetyl-CoA + H2O + Oxaloacetate → Citrate + CoA + H+ in the cytosol. Citrate synthase (EC 2.3.3.1, 2.3.3.16, 2.3.3.3), encoded by k141_10_18. Rhea 16845, 16846; KEGG R00351; MetaNetX MNXR96920.
- Citrate ⇌ Isocitrate in the cytosol. Aconitate hydratase (EC 4.2.1.3), encoded by k141_18_242 or k141_42_112 or (k141_18_241 and k141_18_242). Rhea 10336, 10337; KEGG R01324; MetaNetX MNXR95384.
- Cis-Aconitate + H2O ⇌ Isocitrate in the cytosol. Aconitase (half-reaction B, Isocitrate hydro-lyase) (EC 4.2.1.3), encoded by k141_18_242 or k141_42_112. Rhea 22144, 22145; KEGG R01900; MetaNetX MNXR95387.
- Isocitrate + NADP+ ⇌ 2-Oxoglutarate + CO2 + NADPH in the cytosol. Isocitrate dehydrogenase (NADP) (EC 1.1.1.42), encoded by k141_16_187 or k141_4_51. Rhea 19629, 19630; KEGG R00267; MetaNetX MNXR100781.
- 2-Oxoglutarate + CoA + NAD+ → CO2 + NADH + Succinyl-CoA in the cytosol. 2-Oxogluterate dehydrogenase (EC 1.2.1.52, 1.2.4.2, 1.8.1.4, 2.3.1.61), encoded by k141_42_15. Rhea 27786, 27787; KEGG R08549; MetaNetX MNXR95655.
- Citrate ⇌ Cis-Aconitate + H2O in the cytosol. Aconitase (half-reaction A, Citrate hydro-lyase) (EC 4.2.1.3), encoded by k141_18_242 or k141_42_112. Rhea 10228, 10229; KEGG R01325; MetaNetX MNXR95386.
- FADH2 + Fumarate → FAD + Succinate in the cytosol. Succinate dehydrogenase (EC 1.3.5.1), encoded by k141_38_36 or k141_4_56 or (k141_38_36 and k141_38_37). Rhea 30343, 30344; KEGG R00408; MetaNetX MNXR99636.